One subsystem of D2R04 (sirno/niche_expansion_data), a genome-scale metabolic model of an organism or community that the file does not name: 4 reactions and 3 genes.
The model file names no subsystems; reactions are grouped by the subsystem or pathway that their identifiers have in BiGG, VMH, KEGG or MetaCyc, so a group may be only a fragment of its pathway.

1. Adenylate kinase (d form)
   DAMP + DATP <=> 2 DADP  (cytosol)
   Genes: SEED_fig_6666666_289149_peg_321

2. Adenylate kinase
   CMP + CTP <=> 2 CDP  (cytosol)
   Genes: SEED_fig_6666666_289149_peg_321

3. Adenylate kinase
   CTP + DCMP <=> CDP + DCDP  (cytosol)
   Genes: SEED_fig_6666666_289149_peg_321

4. Sulfate adenylyltransferase, EC 2.7.7.4
   ATP + H+ + Sulfate => Adenosine 5'-phosphosulfate + Diphosphate  (cytosol)
   Genes: SEED_fig_6666666_289149_peg_2202 or (SEED_fig_6666666_289149_peg_2202 and SEED_fig_6666666_289149_peg_2203)

Subsystem: Nucleotides